model_delbrueckii (saranicolesousa/S4WC): Phenylalanine metabolism
Organism: an organism or community that the file does not name
5 reactions and 9 genes.
The model file names no subsystems; reactions are grouped by the subsystem or pathway that their identifiers have in BiGG, VMH, KEGG or MetaCyc, so a group may be only a fragment of its pathway.

- 2-phenylacetamide + H2O -> ammonium + phenylacetate in the cytosol. 2-phenylacetamide amidohydrolase (3.5.1.4), encoded by CCE90138 or CCE90297 or CCE91908.
- 2 H+ + NADPH(4-) + phenylacetate -> H2O + NADP(3-) + phenylacetaldehyde in the cytosol. Aldehyde:NADP+ oxidoreductase (1.2.1.5), encoded by CCE89546 or CCE94304 or CCE94042.
- H2O + NAD(1-) + phenylacetaldehyde -> 2 H+ + NADH(2-) + phenylacetate in the cytosol. Phenylacetaldehyde:NAD+ oxidoreductase (1.2.1.5|1.2.1.39), encoded by CCE89546 or CCE94304 or CCE94042.
- L-glutamate + keto-phenylpyruvate <-> 2-oxoglutarate + L-phenylalanine zwitterion in the cytosol. L-Phenylalanine:2-oxoglutarate aminotransferase (2.6.1.1|2.6.1.5|2.6.1.9|2.6.1.57), encoded by CCE89583 or CCE89526.
- L-phenylalanine zwitterion + pyruvate <-> L-alanine zwitterion + keto-phenylpyruvate in the cytosol. L-phenylalanine:pyruvate aminotransferase (2.6.1.58), encoded by CCE92901.

Genes: CCE89546, CCE94304, CCE94042, CCE89583, CCE89526, CCE92901, CCE90138, CCE90297, CCE91908